A KEGG organism pathway
Organism: Larimichthys crocea (large yellow croaker) (Eukaryotes > Animals > Fishes > other Teleostei) (part 6 of 14)
Genes are placed on KEGG's reference pathway by orthology. The organism may not use every step.

[Reaction sequence 88 (genes listed for only part of it)]
(19) 3alpha,7alpha,26-Trihydroxy-5beta-cholestane <=> 3alpha,7alpha-Dihydroxy-5beta-cholestan-26-al (R08758, EC 1.14.15.15). Catalysed by cholestanetriol 26-monooxygenase: cyp27a2, cyp27a3, 109141591.
(20) 3alpha,7alpha-Dihydroxy-5beta-cholestan-26-al <=> 3alpha,7alpha-Dihydroxy-5beta-cholestanate. 3alpha,7alpha-Dihydroxy-5beta-cholestan-26-al + Oxygen + 2 H+ + 2 Reduced adrenal ferredoxin <=> 3alpha,7alpha-Dihydroxy-5beta-cholestanate + H2O + 2 Oxidized adrenal ferredoxin (R08760, EC 1.14.15.15). Catalysed by cholestanetriol 26-monooxygenase: cyp27a2, cyp27a3, 109141591.
(21) 3alpha,7alpha-Dihydroxy-5beta-cholestanate <=> (25R)-3alpha,7alpha-Dihydroxy-5beta-cholestanoyl-CoA. Reaction R08738. No gene is listed for this step.
(22) (25R)-3alpha,7alpha-Dihydroxy-5beta-cholestanoyl-CoA <=> (25S)-3alpha,7alpha-Dihydroxy-5beta-cholestanoyl-CoA (R08739, EC 5.1.99.4). Catalysed by alpha-methylacyl-CoA racemase: amacr.
(23) (25S)-3alpha,7alpha-Dihydroxy-5beta-cholestanoyl-CoA <=> (24E)-3alpha,7alpha-Dihydroxy-5beta-cholest-24-enoyl-CoA. Reaction R08740. No gene is listed for this step.
(24) (24E)-3alpha,7alpha-Dihydroxy-5beta-cholest-24-enoyl-CoA <=> (24R,25R)-3alpha,7alpha,24-Trihydroxy-5beta-cholestanoyl-CoA. (24E)-3alpha,7alpha-Dihydroxy-5beta-cholest-24-enoyl-CoA + H2O <=> (24R,25R)-3alpha,7alpha,24-Trihydroxy-5beta-cholestanoyl-CoA (R04809, EC 4.2.1.107). Catalysed by (3R)-3-hydroxyacyl-CoA dehydrogenase / 3a,7a,12a-trihydroxy-5b-cholest-24-enoyl-CoA hydratase / enoyl-CoA hydratase 2: hsd17b4.
(25) (24R,25R)-3alpha,7alpha,24-Trihydroxy-5beta-cholestanoyl-CoA <=> 3alpha,7alpha-Dihydroxy-5beta-24-oxocholestanoyl-CoA. (24R,25R)-3alpha,7alpha,24-Trihydroxy-5beta-cholestanoyl-CoA + NAD+ <=> 3alpha,7alpha-Dihydroxy-5beta-24-oxocholestanoyl-CoA + NADH + H+ (R04810, EC 1.1.1.-). Catalysed by (3R)-3-hydroxyacyl-CoA dehydrogenase / 3a,7a,12a-trihydroxy-5b-cholest-24-enoyl-CoA hydratase / enoyl-CoA hydratase 2: hsd17b4.
(26) 3alpha,7alpha-Dihydroxy-5beta-24-oxocholestanoyl-CoA <=> Chenodeoxycholoyl-CoA. Propanoyl-CoA + Chenodeoxycholoyl-CoA <=> CoA + 3alpha,7alpha-Dihydroxy-5beta-24-oxocholestanoyl-CoA (R04811, EC 2.3.1.176). Catalysed by sterol carrier protein 2: scp2a.
(27) Chenodeoxycholoyl-CoA <=> Chenodeoxycholate. Chenodeoxycholate + CoA <=> Chenodeoxycholoyl-CoA + H2O (R03974, EC 3.1.2.27). Catalysed by acyl-CoA thioesterase 8: acot8.

[Reaction sequence 89 (genes listed for only part of it)]
(1) Dolichyl phosphate D-mannose + [Protein]-L-serine <=> (Man)1 (Ser/Thr)1. Dolichyl phosphate D-mannose + [Protein]-L-serine <=> Dolichyl phosphate + G13027 (R07620, EC 2.4.1.109). Catalysed by dolichyl-phosphate-mannose-protein mannosyltransferase: pomt2 (104921339), pomt1 (104939485).
(2) (Man)1 (Ser/Thr)1 <=> (GlcNAc)1 (Man)1 (Ser/Thr)1. UDP-N-acetyl-D-glucosamine + G13027 <=> UDP + G13087 (R11407, EC 2.4.1.312). Catalysed by protein O-mannose beta-1,4-N-acetylglucosaminyltransferase: pomgnt2 (104923101).
(3) (GlcNAc)1 (Man)1 (Ser/Thr)1 <=> O-mannose core M3. G13087 + UDP-N-acetyl-D-galactosamine <=> O-mannose core M3 + UDP (R12292, EC 2.4.1.313). Catalysed by beta-1,3-N-acetylgalactosaminyltransferase 2: b3galnt2 (104934548).
(4) O-mannose core M3 <=> Phospho-core M3. Reaction R12293. No gene is listed for this step.
(5) New starting compound: CTP + D-Ribitol 5-phosphate <=> CDP-ribitol. CTP + D-Ribitol 5-phosphate <=> Diphosphate + CDP-ribitol (R02921, EC 2.7.7.40). Catalysed by D-ribitol-5-phosphate cytidylyltransferase: meox2a (104935585).
(6) CDP-ribitol + Phospho-core M3 <=> (GalNAc)1 (GlcNAc)1 (Man)1 (Rib-ol)1 (P)2 (Ser/Thr)1. Phospho-core M3 + CDP-ribitol <=> G13093 + CMP (R12294, EC 2.7.8.-). Catalysed by fukutin: fktn (104936725).
(7) (GalNAc)1 (GlcNAc)1 (Man)1 (Rib-ol)1 (P)2 (Ser/Thr)1 <=> (GalNAc)1 (GlcNAc)1 (Man)1 (Rib-ol)2 (P)3 (Ser/Thr)1. G13093 + CDP-ribitol <=> G13094 + CMP (R12295, EC 2.7.8.-). Catalysed by fukutin-related protein: fkrp (104918000).
(8) (GalNAc)1 (GlcNAc)1 (Man)1 (Rib-ol)2 (P)3 (Ser/Thr)1 <=> (GalNAc)1 (GlcNAc)1 (Man)1 (Rib-ol)2 (Xyl)1 (P)3 (Ser/Thr)1. UDP-D-xylose + G13094 <=> UDP + G13095 (R12244, EC 2.4.2.61). Catalysed by alpha-dystroglycan beta1,4-xylosyltransferase: rxylt1 (104923719).
(9) (GalNAc)1 (GlcNAc)1 (Man)1 (Rib-ol)2 (Xyl)1 (P)3 (Ser/Thr)1 <=> (GalNAc)1 (GlcA)1 (GlcNAc)1 (Man)1 (Rib-ol)2 (Xyl)1 (P)3 (Ser/Thr)1. G13095 + UDP-D-glucuronate <=> G13096 + UDP (R12296, EC 2.4.1.-). Catalysed by beta-1,4-glucuronyltransferase 1: b4gat1 (104932297).
(10) (GalNAc)1 (GlcA)1 (GlcNAc)1 (Man)1 (Rib-ol)2 (Xyl)1 (P)3 (Ser/Thr)1 <=> (GalNAc)1 (GlcA)1 (GlcNAc)1 (Man)1 (Rib-ol)2 (Xyl)2 (P)3 (Ser/Thr)1. G13096 + UDP-D-xylose <=> G13097 + UDP (R12297, EC 2.4.2.-). Catalysed by glycosyltransferase-like protein LARGE: large2 (104932415).
(11) (GalNAc)1 (GlcA)1 (GlcNAc)1 (Man)1 (Rib-ol)2 (Xyl)2 (P)3 (Ser/Thr)1 <=> (GalNAc)1 (GlcA)2 (GlcNAc)1 (Man)1 (Rib-ol)2 (Xyl)2 (P)3 (Ser/Thr)1. G13097 + UDP-D-glucuronate <=> G13098 + UDP (R12298, EC 2.4.1.-). Catalysed by glycosyltransferase-like protein LARGE: large2.

[Reaction sequence 90]
(1) 1-Phosphatidyl-D-myo-inositol <=> (GlcNAc)1 (Ino-P)1. UDP-N-acetyl-D-glucosamine + 1-Phosphatidyl-D-myo-inositol <=> UDP + G00143 (R05916, EC 2.4.1.198). Catalysed by phosphatidylinositol N-acetylglucosaminyltransferase subunit A: piga (104932349); phosphatidylinositol N-acetylglucosaminyltransferase subunit C: pigc (104919133); phosphatidylinositol N-acetylglucosaminyltransferase subunit Q: pigq (104923374); phosphatidylinositol N-acetylglucosaminyltransferase subunit P: pigp (104920697); dolichol phosphate-mannose biosynthesis regulatory protein: dpm2 (104928038); phosphatidylinositol N-acetylglucosaminyltransferase subunit Y: pigy (104933789).
(2) (GlcNAc)1 (Ino-P)1 <=> (GlcN)1 (Ino-P)1. G00143 + H2O <=> G00144 + Acetate (R05917, EC 3.5.1.89). Catalysed by N-acetylglucosaminylphosphatidylinositol deacetylase: pigl (104923434).
(3) (GlcN)1 (Ino-P)1 <=> (GlcN)1 (Ino(acyl)-P)1. G00144 + Palmitoyl-CoA <=> G00145 + CoA (R05918, EC 2.3.-.-). Catalysed by glucosaminylphosphatidylinositol acyltransferase: pigw (104923448).
(4) (GlcN)1 (Ino(acyl)-P)1 <=> (GlcN)1 (Ino(acyl)-P)1 (Man)1. Dolichyl phosphate D-mannose + G00145 <=> Dolichyl phosphate + G00146 (R05919, EC 2.4.1.-). Catalysed by GPI mannosyltransferase 1 subunit M: pigm (104929272); GPI mannosyltransferase 1 subunit X: pigx (104919113).
(5) (GlcN)1 (Ino(acyl)-P)1 (Man)1 <=> (GlcN)1 (Ino(acyl)-P)1 (Man)2. G00146 + Dolichyl phosphate D-mannose <=> G13128 + Dolichyl phosphate (R12350, EC 2.4.1.-). Catalysed by GPI mannosyltransferase 2: pigv (104938002).
(6) (GlcN)1 (Ino(acyl)-P)1 (Man)2 <=> (GlcN)1 (Ino(acyl)-P)1 (Man)2 (EtN)1 (P)1. G13128 + Phosphatidylethanolamine <=> G00148 + 1,2-Diacyl-sn-glycerol (R12351, EC 2.7.-.-). Catalysed by GPI ethanolamine phosphate transferase 1: pign (104922592).
(7) (GlcN)1 (Ino(acyl)-P)1 (Man)2 (EtN)1 (P)1 <=> (GlcN)1 (Ino(acyl)-P)1 (Man)3 (EtN)1 (P)1. Dolichyl phosphate D-mannose + G00148 <=> Dolichyl phosphate + G00149 (R05922, EC 2.4.1.-). Catalysed by GPI mannosyltransferase 3: pigb (104930379).
(8) (GlcN)1 (Ino(acyl)-P)1 (Man)3 (EtN)1 (P)1 <=> (GlcN)1 (Ino(acyl)-P)1 (Man)3 (EtN)2 (P)2. Phosphatidylethanolamine + G00149 <=> 1,2-Diacyl-sn-glycerol + G13044 (R08107, EC 2.7.-.-). Catalysed by GPI ethanolamine phosphate transferase 2/3 subunit F: pigf (104923209); GPI ethanolamine phosphate transferase 3 subunit O: pigo (104927709).
(9) (GlcN)1 (Ino(acyl)-P)1 (Man)3 (EtN)2 (P)2 <=> (GlcN)1 (Ino(acyl)-P)1 (Man)3 (EtN)3 (P)3. Phosphatidylethanolamine + G13044 <=> 1,2-Diacyl-sn-glycerol + G13152 (R12702, EC 2.7.-.-). Catalysed by GPI ethanolamine phosphate transferase 2/3 subunit F: pigf; ethanolamine phosphate transferase 2 subunit G: pigg (104920556).

[Reaction sequence 91 (genes listed for only part of it)]
(1) D-Ribulose 1,5-bisphosphate <=> 2-Phosphoglycolate + 3-Phospho-D-glycerate. Reaction R03140. No gene is listed for this step.
(2) 2-Phosphoglycolate <=> Glycolate. 2-Phosphoglycolate + H2O <=> Glycolate + Orthophosphate (R01334, EC 3.1.3.18). Catalysed by phosphoglycolate phosphatase: pgp (109136743).
(3) Glycolate + Oxygen <=> Glyoxylate + Hydrogen peroxide (R00475, EC 1.1.3.15). Catalysed by (S)-2-hydroxy-acid oxidase: hao2 (104921490), hao1 (104938334).
(4) Hydrogen peroxide => Oxygen. 2 Hydrogen peroxide <=> Oxygen + 2 H2O (R00009, EC 1.11.1.6). Catalysed by catalase: cat (104922375).
(5) From the product of step 3: Glyoxylate + L-Glutamate <=> 2-Oxoglutarate + Glycine. Glycine + 2-Oxoglutarate <=> Glyoxylate + L-Glutamate (R00372, EC 2.6.1.44). Catalysed by alanine-glyoxylate transaminase / (R)-3-amino-2-methylpropionate-pyruvate transaminase: 104928235, 104928508; alanine-glyoxylate transaminase / serine-glyoxylate transaminase / serine-pyruvate transaminase: agxta (104926021), agxtb (104929186).
- Alternative to step 5: Glyoxylate <=> Glycine. L-Alanine + Glyoxylate <=> Pyruvate + Glycine (R00369, EC 2.6.1.44). Catalysed by alanine-glyoxylate transaminase / (R)-3-amino-2-methylpropionate-pyruvate transaminase: 104928235, 104928508; alanine-glyoxylate transaminase / serine-glyoxylate transaminase / serine-pyruvate transaminase: agxta, agxtb.
(6) Glycine <=> L-Serine. Reaction R00945 (shmt2, 104926427, shmt1), as in step 1 of reaction sequence 37.
(7) L-Serine + Glyoxylate <=> Hydroxypyruvate + Glycine (R00588, EC 2.6.1.45). Catalysed by alanine-glyoxylate transaminase / serine-glyoxylate transaminase / serine-pyruvate transaminase: agxta, agxtb.
(8) Hydroxypyruvate <=> D-Glycerate. D-Glycerate + NAD+ <=> Hydroxypyruvate + NADH + H+ (R01388, EC 1.1.1.81). Catalysed by glyoxylate/hydroxypyruvate reductase: grhprb (104924345), grhpra (104933258). Alternatively: D-Glycerate + NADP+ <=> Hydroxypyruvate + NADPH + H+ (R01392, EC 1.1.1.79, 1.1.1.81). Catalysed by glyoxylate/hydroxypyruvate reductase: grhprb, grhpra.
(9) D-Glycerate <=> 3-Phospho-D-glycerate. Reaction R01514. No gene is listed for this step.
(10) From the product of step 7: Glycine <=> Ammonia. Reaction R01221 (gldc, dld, amt, 104918147, gcshb), as in step 4 of reaction sequence 50.

[Reaction sequence 92 (genes listed for only part of it)]
(1) GTP <=> Formamidopyrimidine nucleoside triphosphate. Reaction R00428 (gch2, 104925908, 104928403, gch1), as in step 1 of reaction sequence 29.
(2) Formamidopyrimidine nucleoside triphosphate <=> 2,5-Diaminopyrimidine nucleoside triphosphate. Reaction R05046 (gch2, 104925908, 104928403, gch1), as in step 2 of reaction sequence 29.
(3) 2,5-Diaminopyrimidine nucleoside triphosphate <=> 2,5-Diamino-6-(5'-triphosphoryl-3',4'-trihydroxy-2'-oxopentyl)-amino-4-oxopyrimidine. Reaction R05048 (gch2, 104925908, 104928403, gch1), as in step 3 of reaction sequence 29.
(4) 2,5-Diamino-6-(5'-triphosphoryl-3',4'-trihydroxy-2'-oxopentyl)-amino-4-oxopyrimidine <=> 7,8-Dihydroneopterin 3'-triphosphate. Reaction R04639 (gch2, 104925908, 104928403, gch1), as in step 4 of reaction sequence 29.
(5) 7,8-Dihydroneopterin 3'-triphosphate <=> Dihydroneopterin phosphate. Reaction R04638. No gene is listed for this step.
(6) Dihydroneopterin phosphate <=> 7,8-Dihydroneopterin. Reaction R04621. No gene is listed for this step.
- Alternative to steps 5-6: 7,8-Dihydroneopterin 3'-triphosphate <=> 7,8-Dihydroneopterin. 7,8-Dihydroneopterin 3'-triphosphate + 3 H2O <=> 7,8-Dihydroneopterin + 3 Orthophosphate (R04620, EC 3.1.3.1). Catalysed by alkaline phosphatase: alp3 (104920888), alpl (104922727), alpi.1 (104939950), 104939951.
(7) 7,8-Dihydroneopterin <=> 6-(Hydroxymethyl)-7,8-dihydropterin. Reaction R03504. No gene is listed for this step.
(8) 6-(Hydroxymethyl)-7,8-dihydropterin <=> 6-Hydroxymethyl-7,8-dihydropterin diphosphate. Reaction R03503. No gene is listed for this step.
(9) From the product of step 7: 6-(Hydroxymethyl)-7,8-dihydropterin <=> Dihydropteroate. Reaction R03066. No gene is listed for this step.
(10) From the product of step 8: 6-Hydroxymethyl-7,8-dihydropterin diphosphate <=> Dihydropteroate. Reaction R03067. No gene is listed for this step.
(11) Dihydropteroate <=> Dihydrofolate. ATP + Dihydropteroate + L-Glutamate <=> ADP + Orthophosphate + Dihydrofolate (R02237, EC 6.3.2.17). Catalysed by folylpolyglutamate synthase: fpgs (104926261).
(12) Dihydrofolate <=> Tetrahydrofolate. Tetrahydrofolate + NAD+ <=> Dihydrofolate + NADH + H+ (R00936, EC 1.5.1.3). Catalysed by dihydrofolate reductase: dhfr (104926568), zgc:153031 (104935267). Alternatively: Tetrahydrofolate + NADP+ <=> Dihydrofolate + NADPH + H+ (R00939, EC 1.5.1.3). Catalysed by dihydrofolate reductase: dhfr, zgc:153031.

[Reaction sequence 93]
(1) L-Glutamine <=> Carbamoyl phosphate. 2 ATP + L-Glutamine + HCO3- + H2O <=> 2 ADP + Orthophosphate + L-Glutamate + Carbamoyl phosphate (R00575, EC 6.3.5.5). Catalysed by carbamoyl-phosphate synthase / aspartate carbamoyltransferase / dihydroorotase: cad (104928828).
(2) Carbamoyl phosphate <=> N-Carbamoyl-L-aspartate. Carbamoyl phosphate + L-Aspartate <=> Orthophosphate + N-Carbamoyl-L-aspartate (R01397, EC 2.1.3.2). Catalysed by carbamoyl-phosphate synthase / aspartate carbamoyltransferase / dihydroorotase: cad.
(3) N-Carbamoyl-L-aspartate <=> (S)-Dihydroorotate. (S)-Dihydroorotate + H2O <=> N-Carbamoyl-L-aspartate (R01993, EC 3.5.2.3). Catalysed by carbamoyl-phosphate synthase / aspartate carbamoyltransferase / dihydroorotase: cad.
(4) (S)-Dihydroorotate <=> Orotate. (S)-Dihydroorotate + Quinone <=> Orotate + Hydroquinone (R01868, EC 1.3.5.2). Catalysed by dihydroorotate dehydrogenase: dhodh (104919261).
(5) Orotate + 5-Phospho-alpha-D-ribose 1-diphosphate <=> Orotidine 5'-phosphate. Orotidine 5'-phosphate + Diphosphate <=> Orotate + 5-Phospho-alpha-D-ribose 1-diphosphate (R01870, EC 2.4.2.10). Catalysed by uridine monophosphate synthetase: umps (104919607).
(6) Orotidine 5'-phosphate <=> UMP. Orotidine 5'-phosphate <=> UMP + CO2 (R00965, EC 4.1.1.23). Catalysed by uridine monophosphate synthetase: umps.

[Reaction sequence 94 (genes listed for only part of it)]
(1) Propanoyl-CoA <=> Propenoyl-CoA. Electron-transferring flavoprotein + Propanoyl-CoA <=> Reduced electron-transferring flavoprotein + Propenoyl-CoA (R04432, EC 1.3.8.1). Catalysed by butyryl-CoA dehydrogenase: acads. Alternatively: Propanoyl-CoA + Oxygen <=> Propenoyl-CoA + Hydrogen peroxide (R12356, EC 1.3.3.6). Catalysed by acyl-CoA oxidase: acox1, acox3.
(2) Propenoyl-CoA <=> 3-Hydroxypropionyl-CoA. 3-Hydroxypropionyl-CoA <=> Propenoyl-CoA + H2O (R03045, EC 4.2.1.17). Catalysed by enoyl-CoA hydratase: echs1; enoyl-CoA hydratase / 3-hydroxyacyl-CoA dehydrogenase / 3,2-trans-enoyl-CoA isomerase: ehhadh; enoyl-CoA hydratase / long-chain 3-hydroxyacyl-CoA dehydrogenase: hadhab.
(3) 3-Hydroxypropionyl-CoA <=> 3-Hydroxypropanoate. 3-Hydroxypropanoate + CoA <=> 3-Hydroxypropionyl-CoA + H2O (R03158, EC 3.1.2.4). Catalysed by 3-hydroxyisobutyryl-CoA hydrolase: hibch (104920786).
(4) 3-Hydroxypropanoate <=> 3-Oxopropanoate. Reaction R01608. No gene is listed for this step.
(5) 3-Oxopropanoate <=> Acetyl-CoA. 3-Oxopropanoate + CoA + NAD+ <=> Acetyl-CoA + CO2 + NADH + H+ (R00705, EC 1.2.1.18, 1.2.1.27). Catalysed by malonate-semialdehyde dehydrogenase (acetylating) / methylmalonate-semialdehyde dehydrogenase: 104919811, aldh6a1 (104921378). Alternatively: 3-Oxopropanoate + CoA + NADP+ <=> Acetyl-CoA + CO2 + NADPH + H+ (R00706, EC 1.2.1.18). Catalysed by malonate-semialdehyde dehydrogenase (acetylating) / methylmalonate-semialdehyde dehydrogenase: 104919811, aldh6a1.

[Reaction sequence 95 (genes listed for only part of it)]
(1) Xanthine <=> Urate. Reaction R02103 (xdh), as in step 7 of reaction sequence 15. Alternatively: Reaction R02107 (xdh), as in step 7 of reaction sequence 15.
(2) Urate <=> 5-Hydroxyisourate. Urate + Oxygen + H2O <=> 5-Hydroxyisourate + Hydrogen peroxide (R02106, EC 1.7.3.3). Catalysed by urate oxidase: uox (104931943).
(3) 5-Hydroxyisourate <=> 5-Hydroxy-2-oxo-4-ureido-2,5-dihydro-1H-imidazole-5-carboxylate. 5-Hydroxyisourate + H2O <=> 5-Hydroxy-2-oxo-4-ureido-2,5-dihydro-1H-imidazole-5-carboxylate (R06601, EC 3.5.2.17). Catalysed by 5-hydroxyisourate hydrolase: uraha (104927380), 104933371.
(4) 5-Hydroxy-2-oxo-4-ureido-2,5-dihydro-1H-imidazole-5-carboxylate <=> (S)-Allantoin. 5-Hydroxy-2-oxo-4-ureido-2,5-dihydro-1H-imidazole-5-carboxylate <=> (S)-Allantoin + CO2 (R06604, EC 4.1.1.97). Catalysed by 2-oxo-4-hydroxy-4-carboxy-5-ureidoimidazoline decarboxylase: urad (104924954).
(5) (S)-Allantoin <=> Allantoate. (S)-Allantoin + H2O <=> Allantoate (R02425, EC 3.5.2.5). Catalysed by allantoinase: zgc:103559 (104926022).
(6) Allantoate <=> Urea. Reaction R02422. No gene is listed for this step.

[Reaction sequence 96 (genes listed for only part of it)]
(1) L-Glutamyl-tRNA(Glu) <=> (S)-4-Amino-5-oxopentanoate. Reaction R04109. No gene is listed for this step.
(2) (S)-4-Amino-5-oxopentanoate <=> 5-Aminolevulinate. Reaction R02272. No gene is listed for this step.
(3) 5-Aminolevulinate <=> Porphobilinogen. Reaction R00036 (alad), as in step 2 of reaction sequence 20.
(4) Porphobilinogen <=> Hydroxymethylbilane. Reaction R00084 (hmbs), as in step 3 of reaction sequence 20.
(5) Hydroxymethylbilane <=> Uroporphyrinogen III. Reaction R03165 (uros), as in step 4 of reaction sequence 20.
(6) Uroporphyrinogen III <=> Coproporphyrinogen III. Reaction R03197 (urod), as in step 5 of reaction sequence 20.
(7) Coproporphyrinogen III <=> Coproporphyrin III. Coproporphyrinogen III + 3 Oxygen <=> Coproporphyrin III + 3 Hydrogen peroxide (R04178, EC 1.3.3.15). Catalysed by protoporphyrinogen/coproporphyrinogen III oxidase: ppox.
(8) Coproporphyrin III <=> Fe-coproporphyrin III. Fe-coproporphyrin III + 2 H+ <=> Coproporphyrin III + Fe2+ (R11329, EC 4.99.1.9). Catalysed by protoporphyrin/coproporphyrin ferrochelatase: fech.
(9) Fe-coproporphyrin III <=> Heme. Reaction R11522. No gene is listed for this step.

[Reaction sequence 97 (genes listed for only part of it)]
(1) Pregnenolone <=> 17alpha-Hydroxypregnenolone. Reaction R03783 (cyp17a1, cyp17a2), as in step 1 of reaction sequence 26.
(2) 17alpha-Hydroxypregnenolone <=> 17alpha-Hydroxyprogesterone. 17alpha-Hydroxypregnenolone + NAD+ <=> 17alpha-Hydroxyprogesterone + NADH + H+ (R03327, EC 1.1.1.145, 5.3.3.1). Catalysed by 3beta-hydroxy-Delta5-steroid dehydrogenase / steroid Delta-isomerase: hsd3b1.
(3) 17alpha-Hydroxyprogesterone <=> 5alpha-Pregnan-17alpha-ol-3,20-dione. 5alpha-Pregnan-17alpha-ol-3,20-dione + NADP+ <=> 17alpha-Hydroxyprogesterone + NADPH + H+ (R13215, EC 1.3.1.22). Catalysed by 3-oxo-5-alpha-steroid 4-dehydrogenase 1: srd5a1.
(4) 5alpha-Pregnan-17alpha-ol-3,20-dione <=> 5alpha-Pregnane-3alpha,17alpha-diol-20-one. Reaction R13216 or R13217. No gene is listed for this step.
(5) 5alpha-Pregnane-3alpha,17alpha-diol-20-one <=> Androsterone. 5alpha-Pregnane-3alpha,17alpha-diol-20-one + [Reduced NADPH---hemoprotein reductase] + Oxygen <=> Androsterone + Acetate + [Oxidized NADPH---hemoprotein reductase] + H2O (R13218, EC 1.14.14.32). Catalysed by steroid 17alpha-monooxygenase / 17alpha-hydroxyprogesterone deacetylase: cyp17a1, cyp17a2.
(6) Androsterone <=> Androstan-3alpha,17beta-diol. Androsterone + NADPH + H+ <=> Androstan-3alpha,17beta-diol + NADP+ (R13219, EC 1.1.1.64). Catalysed by testosterone 17beta-dehydrogenase (NADP+): hsd17b3.
(7) Androstan-3alpha,17beta-diol <=> Dihydrotestosterone. Androstan-3alpha,17beta-diol + NAD+ <=> Dihydrotestosterone + NADH + H+ (R04330, EC 1.1.1.-). Catalysed by 11-cis-retinol dehydrogenase / 3alpha-hydroxysteroid dehydrogenase: rdh5 (104922032).

[Reaction sequence 98 (genes listed for only part of it)]
(1) [Protein]-L-serine + UDP-N-acetyl-D-galactosamine <=> Tn antigen. UDP-N-acetyl-D-galactosamine + [Protein]-L-serine <=> UDP + Tn antigen (R05907, EC 2.4.1.41). Catalysed by polypeptide N-acetylgalactosaminyltransferase: 104919646, galnt5 (104920076), galnt13 (104920086), galnt2 (104920154), 104920693, 104920694, galnt9 (104920856), 104921918, 104921929, galnt12 (104922063), galnt4 (104922064), galnt15 (104922866), galnt1 (104923017), galnt3 (104924191), 104926739, galnt17 (104927792), galnt18b (104930100), galnt14 (104930470), galnt6 (104932882), galnt7 (104933678), 104933792, galnt16 (104935354), galnt11 (104940096).
(2) Tn antigen <=> Thomsen-Friedenreich antigen. UDP-D-galactose + Tn antigen <=> UDP + Thomsen-Friedenreich antigen (R05908, EC 2.4.1.122). Catalysed by glycoprotein-N-acetylgalactosamine 3-beta-galactosyltransferase: c1galt1lb (104931958), c1galt1la (104932586), c1galt1a (104936167); C1GALT1-specific chaperone 1: c1galt1c1 (104919863).
(3) Thomsen-Friedenreich antigen <=> (Gal)1 (GalNAc)1 (GlcNAc)1 (Ser/Thr)1. UDP-N-acetyl-D-glucosamine + Thomsen-Friedenreich antigen <=> UDP + G00025 (R05912, EC 2.4.1.102). Catalysed by beta-1,3-galactosyl-O-glycosyl-glycoprotein beta-1,6-N-acetylglucosaminyltransferase: 104920349, 104920350; N-acetylglucosaminyltransferase 3, mucin type: gcnt3 (104917878); beta-1,6-N-acetylglucosaminyltransferase 4: 104926605, gcnt4a (104937872).
(4) From the product of step 1: Tn antigen <=> (GalNAc)1 (GlcNAc)1 (Ser/Thr)1. Reaction R05909. No gene is listed for this step.
(5) (GalNAc)1 (GlcNAc)1 (Ser/Thr)1 <=> (GalNAc)1 (GlcNAc)2 (Ser/Thr)1. UDP-N-acetyl-D-glucosamine + G00028 <=> UDP + G00029 (R05915, EC 2.4.1.148). Catalysed by N-acetylglucosaminyltransferase 3, mucin type: gcnt3.
(6) From the product of step 1: Tn antigen <=> (GalNAc)1 (GlcNAc)1 (Ser/Thr)1. UDP-N-acetyl-D-glucosamine + Tn antigen <=> UDP + G00031 (R05910, EC 2.4.1.102). Catalysed by beta-1,3-galactosyl-O-glycosyl-glycoprotein beta-1,6-N-acetylglucosaminyltransferase: 104920349, 104920350.

[Reaction sequence 99 (genes listed for only part of it)]
(1) L-Aspartate <=> Iminoaspartate. L-Aspartate + NAD+ <=> Iminoaspartate + NADH + H+ (R07410, EC 1.4.1.21). Catalysed by aspartate dehydrogenase: aspdh (109136720). Alternatively: L-Aspartate + NADP+ <=> Iminoaspartate + NADPH + H+ (R07407, EC 1.4.1.21). Catalysed by aspartate dehydrogenase: aspdh.
(2) Iminoaspartate <=> Quinolinate. Reaction R04292. No gene is listed for this step.
(3) Quinolinate <=> Nicotinate D-ribonucleotide. Reaction R03348 (qprt), as in step 7 of reaction sequence 21.
(4) Nicotinate D-ribonucleotide <=> Deamino-NAD+. Reaction R03005 (nmnat1, 104933935, nmnat2), as in step 8 of reaction sequence 21.
(5) Deamino-NAD+ <=> NAD+. Reaction R00257 (nadsyn1), as in step 9 of reaction sequence 21.

[Reaction sequence 100]
(1) Octanoyl-[acp] <=> [Lipoyl-carrier protein E2]-N6-octanoyl-L-lysine. Octanoyl-[acp] + Lipoyl-carrier protein E2 <=> [Lipoyl-carrier protein E2]-N6-octanoyl-L-lysine + Acyl-carrier protein (R12427, EC 2.3.1.181). Catalysed by lipoyltransferase 1: lipt1.
(2) [Lipoyl-carrier protein E2]-N6-octanoyl-L-lysine <=> Enzyme N6-(dihydrolipoyl)lysine. [Lipoyl-carrier protein E2]-N6-octanoyl-L-lysine + [Fe-S] cluster scaffold protein carrying a [4Fe-4S]2+ cluster + 2 S-Adenosyl-L-methionine + 2 Reduced [2Fe-2S] ferredoxin + 8 H+ <=> Enzyme N6-(dihydrolipoyl)lysine + [Fe-S] cluster scaffold protein + 2 Hydrogen sulfide + 4 Fe2+ + 2 L-Methionine + 2 5'-Deoxyadenosine + 2 Oxidized [2Fe-2S] ferredoxin (R12423, EC 2.8.1.8). Catalysed by lipoyl synthase: lias.
(3) From the substrate of step 1: Octanoyl-[acp] <=> [Glycine cleavage system H]-N6-octanoyl-L-lysine. Reaction R12428 (lipt2), as in step 1 of reaction sequence 75.
(4) [Glycine cleavage system H]-N6-octanoyl-L-lysine <=> Dihydrolipoylprotein. Reaction R12424 (lias), as in step 2 of reaction sequence 75.

[Reaction sequence 101 (genes listed for only part of it)]
(1) Betaine <=> N,N-Dimethylglycine. Reaction R13016. No gene is listed for this step.
(2) N,N-Dimethylglycine <=> Sarcosine. Reaction R01565 (dmgdh), as in step 2 of reaction sequence 76.
(3) Sarcosine <=> Glycine. Sarcosine + H2O + Oxygen <=> Glycine + Formaldehyde + Hydrogen peroxide (R00610, EC 1.5.3.1). Catalysed by sarcosine oxidase / L-pipecolate oxidase: pipox (104930748).
(4) Glycine <=> L-Serine. Reaction R00945 (shmt2, 104926427, shmt1), as in step 1 of reaction sequence 37.
(5) L-Serine <=> Pyruvate. L-Serine <=> Pyruvate + Ammonia (R00220, EC 4.3.1.17, 4.3.1.19). Catalysed by threonine dehydratase: 104925911; L-serine/L-threonine ammonia-lyase: sds (104921716), sdsl (104932651).

[Reaction sequence 102 (genes listed for only part of it)]
(1) 1D-myo-Inositol 1,3,4,5-tetrakisphosphate <=> 1D-myo-Inositol 1,3,4-trisphosphate. 1D-myo-Inositol 1,3,4,5-tetrakisphosphate + H2O <=> 1D-myo-Inositol 1,3,4-trisphosphate + Orthophosphate (R03430, EC 3.1.3.56). Catalysed by inositol polyphosphate 5-phosphatase INPP5A: inpp5a (104925786), inpp5l (104935318); inositol polyphosphate 5-phosphatase INPP5J/K: inpp5jb (104920361), inpp5ka (104920880), inpp5ja (104923835), inpp5kb (104939142).
(2) 1D-myo-Inositol 1,3,4-trisphosphate <=> D-myo-Inositol 3,4-bisphosphate. Reaction R03427. No gene is listed for this step.
(3) D-myo-Inositol 3,4-bisphosphate <=> 1D-myo-Inositol 3-phosphate. D-myo-Inositol 3,4-bisphosphate + H2O <=> 1D-myo-Inositol 3-phosphate + Orthophosphate (R04372, EC 3.1.3.66). Catalysed by inositol polyphosphate-4-phosphatase: inpp4b (104917900), 104929099, 104938041.
(4) 1D-myo-Inositol 3-phosphate <=> myo-Inositol. 1D-myo-Inositol 3-phosphate + H2O <=> myo-Inositol + Orthophosphate (R01187, EC 3.1.3.25). Catalysed by myo-inositol-1(or 4)-monophosphatase: impa1 (104932665), 104932671, 104933793, impa2 (104933794).

[Reaction sequence 103 (genes listed for only part of it)]
(1) GTP <=> (8S)-3',8-Cyclo-7,8-dihydroguanosine 5'-triphosphate. Reaction R09394. No gene is listed for this step.
(2) (8S)-3',8-Cyclo-7,8-dihydroguanosine 5'-triphosphate <=> Precursor Z. Reaction R11372. No gene is listed for this step.
(3) Precursor Z <=> Molybdopterin. Precursor Z + 2 Thiocarboxy-[sulfur-carrier protein] <=> Molybdopterin + 2 Sulfur-carrier protein (R09395, EC 2.8.1.12). Catalysed by molybdopterin synthase catalytic subunit: 104936384.
(4) Molybdopterin <=> Adenylated molybdopterin. ATP + Molybdopterin <=> Diphosphate + Adenylated molybdopterin (R09726, EC 2.7.7.75). Catalysed by gephyrin: gphnb (104924927), 104930359.
(5) Adenylated molybdopterin <=> Molybdoenzyme molybdenum cofactor. Adenylated molybdopterin + Molybdate <=> Molybdoenzyme molybdenum cofactor + AMP + H2O (R09735, EC 2.10.1.1). Catalysed by gephyrin: gphnb, 104930359.

[Reaction sequence 104 (genes listed for only part of it)]
(1) Progesterone <=> 11-Deoxycorticosterone. Progesterone + [Reduced NADPH---hemoprotein reductase] + Oxygen <=> 11-Deoxycorticosterone + [Oxidized NADPH---hemoprotein reductase] + H2O (R02213, EC 1.14.14.16). Catalysed by steroid 21-monooxygenase: cyp21a2.
(2) 11-Deoxycorticosterone <=> Corticosterone. 11-Deoxycorticosterone + 2 Reduced ferredoxin + Oxygen + 2 H+ <=> Corticosterone + 2 Oxidized ferredoxin + H2O (R03851, EC 1.14.15.4). Catalysed by steroid 11beta-monooxygenase: cyp11c1.
(3) Corticosterone <=> 18-Hydroxycorticosterone. Reaction R03262. No gene is listed for this step.
(4) 18-Hydroxycorticosterone <=> Aldosterone. Reaction R03263. No gene is listed for this step.

[Reaction sequence 105 (genes listed for only part of it)]
(1) Phosphatidate <=> CDP-diacylglycerol. CTP + Phosphatidate <=> Diphosphate + CDP-diacylglycerol (R01799, EC 2.7.7.41). Catalysed by phosphatidate cytidylyltransferase: cds2 (104924982), cds1 (104928554).
(2) CDP-diacylglycerol <=> Phosphatidylserine. Reaction R01800. No gene is listed for this step.
(3) Phosphatidylserine <=> Phosphatidylethanolamine. Phosphatidylserine <=> Phosphatidylethanolamine + CO2 (R02055, EC 4.1.1.65). Catalysed by phosphatidylserine decarboxylase: pisd (104936717).

[Reaction sequence 106 (genes listed for only part of it)]
(1) myo-Inositol <=> D-Glucuronate. myo-Inositol + Oxygen <=> D-Glucuronate + H2O (R01184, EC 1.13.99.1). Catalysed by inositol oxygenase: miox (104918107).
(2) D-Glucuronate <=> D-Glucuronate 1-phosphate. ATP + D-Glucuronate <=> ADP + D-Glucuronate 1-phosphate (R01476, EC 2.7.1.43). Catalysed by glucuronokinase: gkup (104926451).
(3) D-Glucuronate 1-phosphate <=> UDP-glucuronate. Reaction R01381. No gene is listed for this step.

[Further reactions]
- Obtusifoliol <=> 4alpha-Methyl-5alpha-ergosta-8,14,24(28)-trien-3beta-ol. Obtusifoliol + 3 [Reduced NADPH---hemoprotein reductase] + 3 Oxygen <=> 4alpha-Methyl-5alpha-ergosta-8,14,24(28)-trien-3beta-ol + Formate + 3 [Oxidized NADPH---hemoprotein reductase] + 4 H2O (R05731, EC 1.14.14.154). Catalysed by sterol 14alpha-demethylase: cyp51a1.

The pathway described above: Metabolic pathways - Larimichthys crocea (large yellow croaker)
KEGG pathway lco01100
